Nucleotide metabolism - Sporomusa silvacetica
KEGG pathway ssid01232
Organism: Sporomusa silvacetica (Prokaryotes > Bacteria > other Bacillota > Sporomusa)
The steps and any description are KEGG's general ones. This genome's genes are matched to them by orthology.
Only part of this genome's gene assignments is listed here.
Class: Pathway map

Guanine ribonucleotide biosynthesis, IMP => GDP,GTP (module M00050, complete in this genome)
Step 1: IMP => Xanthosine 5'-phosphate. IMP + NAD+ + H2O <=> Xanthosine 5'-phosphate + NADH + H+ (R01130, EC 1.1.1.205). Catalysed by IMP dehydrogenase: guaB (SPSIL_025630).
Step 2: Xanthosine 5'-phosphate => GMP. ATP + Xanthosine 5'-phosphate + Ammonia <=> AMP + Diphosphate + GMP (R01230, EC 6.3.5.2). Catalysed by GMP synthase (glutamine-hydrolysing): guaA (SPSIL_015350). Alternatively: ATP + Xanthosine 5'-phosphate + L-Glutamine + H2O <=> AMP + Diphosphate + GMP + L-Glutamate (R01231, EC 6.3.5.2). Catalysed by GMP synthase (glutamine-hydrolysing): guaA.
Step 3: GMP <=> GDP. ATP + GMP <=> ADP + GDP (R00332, EC 2.7.4.8). Catalysed by guanylate kinase: gmk_1 (SPSIL_025190), gmk_2 (SPSIL_051280).
Step 4: GDP <=> GTP. ATP + GDP <=> ADP + GTP (R00330, EC 2.7.4.6). Catalysed by nucleoside-diphosphate kinase: ndk (SPSIL_024940).

Pyrimidine ribonucleotide biosynthesis, UMP => UDP/UTP,CDP/CTP (module M00052, complete in this genome)
Step 1: UMP <=> UDP. ATP + UMP <=> ADP + UDP (R00158, EC 2.7.4.22). Catalysed by uridylate kinase: pyrH (SPSIL_023370).
Step 2: UDP <=> UTP. ATP + UDP <=> ADP + UTP (R00156, EC 2.7.4.6). Catalysed by nucleoside-diphosphate kinase: ndk.
Step 3: UTP => CTP. ATP + UTP + Ammonia <=> ADP + Orthophosphate + CTP (R00571, EC 6.3.4.2). Catalysed by CTP synthase: pyrG_1 (SPSIL_003190). Alternatively: ATP + UTP + L-Glutamine + H2O <=> ADP + Orthophosphate + CTP + L-Glutamate (R00573, EC 6.3.4.2). Catalysed by CTP synthase: pyrG_1.
Step 4: CTP <=> CDP. ATP + CDP <=> ADP + CTP (R00570, EC 2.7.4.6). Catalysed by nucleoside-diphosphate kinase: ndk.

Adenine ribonucleotide biosynthesis, IMP => ADP,ATP (module M00049, complete in this genome)
Step 1: IMP => N6-(1,2-Dicarboxyethyl)-AMP. GTP + IMP + L-Aspartate <=> GDP + Orthophosphate + N6-(1,2-Dicarboxyethyl)-AMP (R01135, EC 6.3.4.4). Catalysed by adenylosuccinate synthase: purA (SPSIL_058510).
Step 2: N6-(1,2-Dicarboxyethyl)-AMP => AMP. N6-(1,2-Dicarboxyethyl)-AMP <=> Fumarate + AMP (R01083, EC 4.3.2.2). Catalysed by adenylosuccinate lyase: purB (SPSIL_049750).
Step 3: AMP <=> ADP. ATP + AMP <=> 2 ADP (R00127, EC 2.7.4.3). Catalysed by adenylate kinase: adk (SPSIL_004470).
Step 4: ADP <=> ATP. ATP + NDP <=> ADP + Nucleoside triphosphate (R00331, EC 2.7.4.6). Catalysed by nucleoside-diphosphate kinase: ndk.

Pyrimidine deoxyribonucleotide biosynthesis, UDP => dTTP (module M00938, partly present)
Step 1: UDP <=> dUDP. Reaction R02018.
Step 2: dUDP <=> dUTP. ATP + dUDP <=> ADP + dUTP (R02331, EC 2.7.4.6). Catalysed by nucleoside-diphosphate kinase: ndk.
Step 3: dUTP => dUMP. dUTP + H2O <=> dUMP + Diphosphate (R02100, EC 3.6.1.23). Catalysed by dUTP diphosphatase: dut (SPSIL_023640).
Step 4: dUMP => dTMP. 5,10-Methylenetetrahydrofolate + dUMP + NADPH + H+ <=> Tetrahydrofolate + dTMP + NADP+ (R06613, EC 2.1.1.148). Catalysed by thymidylate synthase (FAD): thyX (SPSIL_003950).
Step 5: dTMP => dTDP. ATP + dTMP <=> ADP + dTDP (R02094, EC 2.7.4.9). Catalysed by dTMP kinase: tmk (SPSIL_001800).
Step 6: dTDP <=> dTTP. ATP + dTDP <=> ADP + dTTP (R02093, EC 2.7.4.6). Catalysed by nucleoside-diphosphate kinase: ndk.

Deoxyribonucleotide biosynthesis, ADP/GDP/CDP/UDP => dATP/dGTP/dCTP/dUTP (module M00053, partly present)
Step 1: ADP => dADP. Reaction R02017.
Step 2: dADP <=> dATP. ATP + dADP <=> ADP + dATP (R01137, EC 2.7.4.6). Catalysed by nucleoside-diphosphate kinase: ndk.
Step 3: New starting compound: GDP => dGDP. Reaction R02019.
Step 4: dGDP <=> dGTP. ATP + dGDP <=> ADP + dGTP (R01857, EC 2.7.4.6). Catalysed by nucleoside-diphosphate kinase: ndk.
Step 5: New starting compound: CDP => dCDP. Reaction R02024.
Step 6: dCDP <=> dCTP. ATP + dCDP <=> ADP + dCTP (R02326, EC 2.7.4.6). Catalysed by nucleoside-diphosphate kinase: ndk.
Step 7: New starting compound: UDP <=> dUDP. Reaction R02018.
Step 8: dUDP <=> dUTP. Reaction R02331 (ndk), as in step 2 of module M00938.

Guanine ribonucleotide degradation, GMP => Urate (module M00959, partly present)
Step 1: GMP => Guanosine. GMP + H2O <=> Guanosine + Orthophosphate (R01227, EC 3.1.3.5). Catalysed by 5'/3'-nucleotidase: surE (SPSIL_025710); 5'-nucleotidase / UDP-sugar diphosphatase: mggB (SPSIL_020680).
Step 2: Guanosine <=> Guanine. Guanosine + Orthophosphate <=> Guanine + alpha-D-Ribose 1-phosphate (R02147, EC 2.4.2.1). Catalysed by purine/pyrimidine-nucleoside phosphorylase: ppnP (SPSIL_001760).
Step 3: Guanine => Xanthine. Reaction R01676.
Step 4: Xanthine => Urate. Reaction R02103 or R02107.

Further reactions
* IMP => Inosine. IMP + H2O <=> Inosine + Orthophosphate (R01126, EC 3.1.3.5). Catalysed by 5'/3'-nucleotidase: surE; 5'-nucleotidase / UDP-sugar diphosphatase: mggB.
* AMP => Adenosine. AMP + H2O <=> Adenosine + Orthophosphate (R00183, EC 3.1.3.5). Catalysed by 5'/3'-nucleotidase: surE; 5'-nucleotidase / UDP-sugar diphosphatase: mggB.
* Inosine <=> Hypoxanthine. Inosine + Orthophosphate <=> Hypoxanthine + alpha-D-Ribose 1-phosphate (R01863, EC 2.4.2.1). Catalysed by purine/pyrimidine-nucleoside phosphorylase: ppnP.
* Adenine => Hypoxanthine. Adenine + H2O <=> Hypoxanthine + Ammonia (R01244, EC 3.5.4.2). Catalysed by adenine deaminase: ade (SPSIL_038050).
* Hypoxanthine => IMP. IMP + Diphosphate <=> Hypoxanthine + 5-Phospho-alpha-D-ribose 1-diphosphate (R01132, EC 2.4.2.8). Catalysed by hypoxanthine phosphoribosyltransferase: hpt (SPSIL_003560).
* dGMP => Deoxyguanosine. dGMP + H2O <=> Deoxyguanosine + Orthophosphate (R01968, EC 3.1.3.5). Catalysed by 5'/3'-nucleotidase: surE; 5'-nucleotidase / UDP-sugar diphosphatase: mggB.
* Guanine => GMP. GMP + Diphosphate <=> Guanine + 5-Phospho-alpha-D-ribose 1-diphosphate (R01229, EC 2.4.2.22, 2.4.2.8). Catalysed by hypoxanthine phosphoribosyltransferase: hpt; xanthine phosphoribosyltransferase: xpt (SPSIL_046270).
* dGMP <=> dGDP. ATP + dGMP <=> ADP + dGDP (R02090, EC 2.7.4.8). Catalysed by guanylate kinase: gmk_1, gmk_2.
* Cytosine => Uracil. Cytosine + H2O <=> Uracil + Ammonia (R00974, EC 3.5.4.1). Catalysed by cytosine/creatinine deaminase: codA (SPSIL_016680).
* Uracil => UMP. UMP + Diphosphate <=> Uracil + 5-Phospho-alpha-D-ribose 1-diphosphate (R00966, EC 2.4.2.9). Catalysed by uracil phosphoribosyltransferase: upp (SPSIL_043750); pyrimidine operon attenuation protein / uracil phosphoribosyltransferase: pyrR (SPSIL_025120).
* UMP => Uridine. UMP + H2O <=> Uridine + Orthophosphate (R00963, EC 3.1.3.5). Catalysed by 5'/3'-nucleotidase: surE; 5'-nucleotidase / UDP-sugar diphosphatase: mggB.
* Uridine => UMP. ATP + Uridine <=> ADP + UMP (R00964, EC 2.7.1.48). Catalysed by uridine kinase: udk (SPSIL_032030).
* Uridine => UMP. GTP + Uridine <=> GDP + UMP (R00968, EC 2.7.1.48). Catalysed by uridine kinase: udk.
* Uridine <=> Uracil. Uridine + Orthophosphate <=> Uracil + alpha-D-Ribose 1-phosphate (R01876, EC 2.4.2.2). Catalysed by pyrimidine-nucleoside phosphorylase: pdp (SPSIL_028300); purine/pyrimidine-nucleoside phosphorylase: ppnP.
* CMP => Cytidine. CMP + H2O <=> Cytidine + Orthophosphate (R00511, EC 3.1.3.5). Catalysed by 5'/3'-nucleotidase: surE; 5'-nucleotidase / UDP-sugar diphosphatase: mggB.
* Cytidine => CMP. ATP + Cytidine <=> ADP + CMP (R00513, EC 2.7.1.48). Catalysed by uridine kinase: udk.
* CMP <=> CDP. ATP + CMP <=> ADP + CDP (R00512, EC 2.7.4.25). Catalysed by CMP/dCMP kinase: cmk (SPSIL_028720).
* Cytidine => CMP. GTP + Cytidine <=> GDP + CMP (R00517, EC 2.7.1.48). Catalysed by uridine kinase: udk.
* Cytidine => Uridine. Cytidine + H2O <=> Uridine + Ammonia (R01878, EC 3.5.4.5). Catalysed by cytidine deaminase: cdd (SPSIL_026630).
* Cytidine <=> Cytosine. Cytidine + Orthophosphate <=> Cytosine + alpha-D-Ribose 1-phosphate (R02296, EC 2.4.2.2). Catalysed by pyrimidine-nucleoside phosphorylase: pdp; purine/pyrimidine-nucleoside phosphorylase: ppnP.
* dUMP => dUDP. ATP + dUMP <=> ADP + dUDP (R02098, EC 2.7.4.9). Catalysed by dTMP kinase: tmk.
* dUMP => Deoxyuridine. dUMP + H2O <=> Deoxyuridine + Orthophosphate (R02102, EC 3.1.3.5). Catalysed by 5'/3'-nucleotidase: surE; 5'-nucleotidase / UDP-sugar diphosphatase: mggB.
* dCMP => Deoxycytidine. dCMP + H2O <=> Deoxycytidine + Orthophosphate (R01664, EC 3.1.3.5). Catalysed by 5'/3'-nucleotidase: surE; 5'-nucleotidase / UDP-sugar diphosphatase: mggB.
* dCMP <=> dCDP. ATP + dCMP <=> ADP + dCDP (R01665, EC 2.7.4.25). Catalysed by CMP/dCMP kinase: cmk.
* Deoxycytidine => Deoxyuridine. Deoxycytidine + H2O <=> Deoxyuridine + Ammonia (R02485, EC 3.5.4.5). Catalysed by cytidine deaminase: cdd.
* dTMP => Thymidine. dTMP + H2O <=> Thymidine + Orthophosphate (R01569, EC 3.1.3.5). Catalysed by 5'/3'-nucleotidase: surE; 5'-nucleotidase / UDP-sugar diphosphatase: mggB.
* Thymidine <=> Thymine. Thymidine + Orthophosphate <=> Thymine + 2-Deoxy-D-ribose 1-phosphate (R01570, EC 2.4.2.2). Catalysed by pyrimidine-nucleoside phosphorylase: pdp; purine/pyrimidine-nucleoside phosphorylase: ppnP.
* dTTP => dTMP. dTTP + H2O <=> dTMP + Diphosphate (R11323, EC 3.6.1.-). Catalysed by nucleoside triphosphate pyrophosphatase: maf (SPSIL_019890).
* Adenosine <=> Adenine. Adenosine + Orthophosphate <=> Adenine + alpha-D-Ribose 1-phosphate (R01561, EC 2.4.2.1). Catalysed by purine/pyrimidine-nucleoside phosphorylase: ppnP.
* Xanthine => Xanthosine 5'-phosphate. Xanthosine 5'-phosphate + Diphosphate <=> Xanthine + 5-Phospho-alpha-D-ribose 1-diphosphate (R02142, EC 2.4.2.22, 2.4.2.8). Catalysed by hypoxanthine phosphoribosyltransferase: hpt; xanthine phosphoribosyltransferase: xpt.
* Xanthosine 5'-phosphate => Xanthosine. Xanthosine 5'-phosphate + H2O <=> Xanthosine + Orthophosphate (R02719, EC 3.1.3.5). Catalysed by 5'/3'-nucleotidase: surE; 5'-nucleotidase / UDP-sugar diphosphatase: mggB.
* Xanthosine <=> Xanthine. Xanthosine + Orthophosphate <=> Xanthine + alpha-D-Ribose 1-phosphate (R02297, EC 2.4.2.1). Catalysed by purine/pyrimidine-nucleoside phosphorylase: ppnP.
* ATP => dATP. ATP + Formate <=> dATP + CO2 + H2O (R11634, EC 1.1.98.6). Catalysed by ribonucleoside-triphosphate reductase (formate): nrdD (SPSIL_021950).
* GTP => dGTP. GTP + Formate <=> dGTP + CO2 + H2O (R11633, EC 1.1.98.6). Catalysed by ribonucleoside-triphosphate reductase (formate): nrdD.
* UTP => UMP. UTP + H2O <=> UMP + Diphosphate (R00662, EC 3.6.1.-). Catalysed by nucleoside triphosphate pyrophosphatase: maf.
* UTP => dUTP. UTP + Formate <=> dUTP + CO2 + H2O (R11635, EC 1.1.98.6). Catalysed by ribonucleoside-triphosphate reductase (formate): nrdD.
* CTP => CMP. CTP + H2O <=> CMP + Diphosphate (R00515, EC 3.6.1.-). Catalysed by nucleoside triphosphate pyrophosphatase: maf.
* CTP => dCTP. CTP + Formate <=> dCTP + CO2 + H2O (R11636, EC 1.1.98.6). Catalysed by ribonucleoside-triphosphate reductase (formate): nrdD.
* XTP => Xanthosine 5'-phosphate. XTP + H2O <=> Xanthosine 5'-phosphate + Diphosphate (R02720, EC 3.6.1.66). Catalysed by XTP/dITP diphosphohydrolase: rdgB (SPSIL_016500).
* dIDP <=> dITP. ATP + dIDP <=> ADP + dITP (R03530, EC 2.7.4.6). Catalysed by nucleoside-diphosphate kinase: ndk.
* dITP => 2'-Deoxyinosine 5'-phosphate. dITP + H2O <=> 2'-Deoxyinosine 5'-phosphate + Diphosphate (R03531, EC 3.6.1.66). Catalysed by XTP/dITP diphosphohydrolase: rdgB.
* 2'-Deoxyinosine 5'-phosphate => Deoxyinosine. 2'-Deoxyinosine 5'-phosphate + H2O <=> Deoxyinosine + Orthophosphate (R12958, EC 3.1.3.5). Catalysed by 5'/3'-nucleotidase: surE; 5'-nucleotidase / UDP-sugar diphosphatase: mggB.
* IDP <=> ITP. ATP + IDP <=> ADP + ITP (R00722, EC 2.7.4.6). Catalysed by nucleoside-diphosphate kinase: ndk.
* dAMP <=> dADP. ATP + dAMP <=> ADP + dADP (R01547, EC 2.7.4.3). Catalysed by adenylate kinase: adk.
* dAMP => Deoxyadenosine. dAMP + H2O <=> Deoxyadenosine + Orthophosphate (R02088, EC 3.1.3.5). Catalysed by 5'/3'-nucleotidase: surE; 5'-nucleotidase / UDP-sugar diphosphatase: mggB.

Modules complete in this genome
* Adenine ribonucleotide biosynthesis, IMP => ADP,ATP (M00049)
* Guanine ribonucleotide biosynthesis, IMP => GDP,GTP (M00050)
* Pyrimidine ribonucleotide biosynthesis, UMP => UDP/UTP,CDP/CTP (M00052)
